# Biosynthesis of secondary metabolites - Shewanella aegiceratis (part 1 of 3)
KEGG pathway saeg01110
Organism: Shewanella aegiceratis (Prokaryotes > Bacteria > other Gammaproteobacteria > Shewanella)
The steps and any description are KEGG's general ones. This genome's genes are matched to them by orthology.
Class: Pathway map

## Heme biosynthesis, plants and bacteria, glutamate => heme (module M00121, complete in this genome)
(1) L-Glutamate <=> L-Glutamyl-tRNA(Glu). tRNA(Glu) + L-Glutamate + ATP <=> L-Glutamyl-tRNA(Glu) + Diphosphate + AMP (R05578, EC 6.1.1.17). Catalysed by glutamyl-tRNA synthetase: gltX (K0H80_07305).
(2) L-Glutamyl-tRNA(Glu) <=> (S)-4-Amino-5-oxopentanoate. L-Glutamyl-tRNA(Glu) + NADPH + H+ <=> (S)-4-Amino-5-oxopentanoate + tRNA(Glu) + NADP+ (R04109, EC 1.2.1.70). Catalysed by glutamyl-tRNA reductase: hemA (K0H80_14870).
(3) (S)-4-Amino-5-oxopentanoate <=> 5-Aminolevulinate. 5-Aminolevulinate <=> (S)-4-Amino-5-oxopentanoate (R02272, EC 5.4.3.8). Catalysed by glutamate-1-semialdehyde 2,1-aminomutase: hemL (K0H80_05045).
(4) 5-Aminolevulinate <=> Porphobilinogen. 2 5-Aminolevulinate <=> Porphobilinogen + 2 H2O (R00036, EC 4.2.1.24). Catalysed by porphobilinogen synthase: hemB (K0H80_17260).
(5) Porphobilinogen <=> Hydroxymethylbilane. 4 Porphobilinogen + H2O <=> Hydroxymethylbilane + 4 Ammonia (R00084, EC 2.5.1.61). Catalysed by hydroxymethylbilane synthase: hemC (K0H80_01600).
(6) Hydroxymethylbilane <=> Uroporphyrinogen III. Hydroxymethylbilane <=> Uroporphyrinogen III + H2O (R03165, EC 4.2.1.75). Catalysed by uroporphyrinogen-III synthase: K0H80_01595.
(7) Uroporphyrinogen III <=> Coproporphyrinogen III. Uroporphyrinogen III <=> Coproporphyrinogen III + 4 CO2 (R03197, EC 4.1.1.37). Catalysed by uroporphyrinogen decarboxylase: hemE (K0H80_17460).
(8) Coproporphyrinogen III <=> Protoporphyrinogen IX. Coproporphyrinogen III + Oxygen <=> Protoporphyrinogen IX + 2 CO2 + 2 H2O (R03220, EC 1.3.3.3). Catalysed by coproporphyrinogen III oxidase: hemF (K0H80_19100). Alternatively: Coproporphyrinogen III + 2 S-Adenosyl-L-methionine <=> Protoporphyrinogen IX + 2 CO2 + 2 L-Methionine + 2 5'-Deoxyadenosine (R06895, EC 1.3.98.3). Catalysed by oxygen-independent coproporphyrinogen III oxidase: hemN (K0H80_19035).
(9) Protoporphyrinogen IX <=> Protoporphyrin. Protoporphyrinogen IX + 3 Quinone <=> Protoporphyrin + 3 Hydroquinone (R09489, EC 1.3.5.3). Catalysed by menaquinone-dependent protoporphyrinogen oxidase: hemG (K0H80_00110), hemG (K0H80_00120), hemG (K0H80_03445).
(10) Protoporphyrin <=> Heme. Protoporphyrin + Fe2+ <=> Heme + 2 H+ (R00310, EC 4.98.1.1). Catalysed by protoporphyrin/coproporphyrin ferrochelatase: hemH (K0H80_05690), hemH (K0H80_11360).

## Valine/isoleucine biosynthesis, pyruvate => valine / 2-oxobutanoate => isoleucine (module M00019, complete in this genome)
(1) Pyruvate <=> (S)-2-Acetolactate. (S)-2-Acetolactate + CO2 <=> 2 Pyruvate (R00226, EC 2.2.1.6). Catalysed by acetolactate synthase I/II/III large subunit: ilvG (K0H80_01440), K0H80_09000; acetolactate synthase I/III small subunit: ilvN (K0H80_08995); acetolactate synthase II small subunit: ilvM (K0H80_01445).
(2) (S)-2-Acetolactate <=> 3-Hydroxy-3-methyl-2-oxobutanoic acid (R05071, EC 1.1.1.86). Catalysed by ketol-acid reductoisomerase: ilvC (K0H80_01435).
(3) 3-Hydroxy-3-methyl-2-oxobutanoic acid <=> (R)-2,3-Dihydroxy-3-methylbutanoate. (R)-2,3-Dihydroxy-3-methylbutanoate + NADP+ <=> 3-Hydroxy-3-methyl-2-oxobutanoic acid + NADPH + H+ (R04440, EC 1.1.1.86). Catalysed by ketol-acid reductoisomerase: ilvC.
* Alternative to steps 2-3: (S)-2-Acetolactate => (R)-2,3-Dihydroxy-3-methylbutanoate. (R)-2,3-Dihydroxy-3-methylbutanoate + NADP+ <=> (S)-2-Acetolactate + NADPH + H+ (R04439, EC 1.1.1.86). Catalysed by ketol-acid reductoisomerase: ilvC.
(4) (R)-2,3-Dihydroxy-3-methylbutanoate <=> 3-Methyl-2-oxobutanoic acid. (R)-2,3-Dihydroxy-3-methylbutanoate <=> 3-Methyl-2-oxobutanoic acid + H2O (R04441, EC 4.2.1.9). Catalysed by dihydroxy-acid dehydratase: ilvD (K0H80_01455).
(5) 3-Methyl-2-oxobutanoic acid <=> L-Valine. L-Valine + 2-Oxoglutarate <=> 3-Methyl-2-oxobutanoic acid + L-Glutamate (R01214, EC 2.6.1.42). Catalysed by branched-chain amino acid aminotransferase: K0H80_01385, K0H80_01450.
(6) New starting compound: 2-Oxobutanoate <=> (S)-2-Aceto-2-hydroxybutanoate. Pyruvate + 2-Oxobutanoate <=> (S)-2-Aceto-2-hydroxybutanoate + CO2 (R08648, EC 2.2.1.6). Catalysed by acetolactate synthase I/II/III large subunit: ilvG, K0H80_09000; acetolactate synthase I/III small subunit: ilvN; acetolactate synthase II small subunit: ilvM.
(7) (S)-2-Aceto-2-hydroxybutanoate <=> (R)-3-Hydroxy-3-methyl-2-oxopentanoate (R05069, EC 1.1.1.86). Catalysed by ketol-acid reductoisomerase: ilvC.
(8) (R)-3-Hydroxy-3-methyl-2-oxopentanoate <=> (R)-2,3-Dihydroxy-3-methylpentanoate. (R)-2,3-Dihydroxy-3-methylpentanoate + NADP+ <=> (R)-3-Hydroxy-3-methyl-2-oxopentanoate + NADPH + H+ (R05068, EC 1.1.1.86). Catalysed by ketol-acid reductoisomerase: ilvC.
(9) (R)-2,3-Dihydroxy-3-methylpentanoate <=> (S)-3-Methyl-2-oxopentanoic acid. (R)-2,3-Dihydroxy-3-methylpentanoate <=> (S)-3-Methyl-2-oxopentanoic acid + H2O (R05070, EC 4.2.1.9). Catalysed by dihydroxy-acid dehydratase: ilvD.
(10) (S)-3-Methyl-2-oxopentanoic acid <=> L-Isoleucine. L-Isoleucine + 2-Oxoglutarate <=> (S)-3-Methyl-2-oxopentanoic acid + L-Glutamate (R02199, EC 2.6.1.42). Catalysed by branched-chain amino acid aminotransferase: K0H80_01385, K0H80_01450.

## Histidine biosynthesis, PRPP => histidine (module M00026, complete in this genome)
(1) 5-Phospho-alpha-D-ribose 1-diphosphate <=> 1-(5-Phospho-D-ribosyl)-ATP. 1-(5-Phospho-D-ribosyl)-ATP + Diphosphate <=> ATP + 5-Phospho-alpha-D-ribose 1-diphosphate (R01071, EC 2.4.2.17). Catalysed by ATP phosphoribosyltransferase: hisG (K0H80_11195).
(2) 1-(5-Phospho-D-ribosyl)-ATP <=> Phosphoribosyl-AMP. 1-(5-Phospho-D-ribosyl)-ATP + H2O <=> Phosphoribosyl-AMP + Diphosphate (R04035, EC 3.6.1.31). Catalysed by phosphoribosyl-AMP cyclohydrolase / phosphoribosyl-ATP pyrophosphohydrolase: K0H80_11230.
(3) Phosphoribosyl-AMP <=> 5-(5-Phospho-D-ribosylaminoformimino)-1-(5-phosphoribosyl)-imidazole-4-carboxamide. Phosphoribosyl-AMP + H2O <=> 5-(5-Phospho-D-ribosylaminoformimino)-1-(5-phosphoribosyl)-imidazole-4-carboxamide (R04037, EC 3.5.4.19). Catalysed by phosphoribosyl-AMP cyclohydrolase / phosphoribosyl-ATP pyrophosphohydrolase: K0H80_11230.
(4) 5-(5-Phospho-D-ribosylaminoformimino)-1-(5-phosphoribosyl)-imidazole-4-carboxamide <=> N-(5'-Phospho-D-1'-ribulosylformimino)-5-amino-1-(5''-phospho-D-ribosyl)-4-imidazolecarboxamide (R04640, EC 5.3.1.16). Catalysed by phosphoribosylformimino-5-aminoimidazole carboxamide ribotide isomerase: hisA (K0H80_11220).
(5) N-(5'-Phospho-D-1'-ribulosylformimino)-5-amino-1-(5''-phospho-D-ribosyl)-4-imidazolecarboxamide <=> D-erythro-1-(Imidazol-4-yl)glycerol 3-phosphate. N-(5'-Phospho-D-1'-ribulosylformimino)-5-amino-1-(5''-phospho-D-ribosyl)-4-imidazolecarboxamide + L-Glutamine <=> D-erythro-1-(Imidazol-4-yl)glycerol 3-phosphate + 1-(5'-Phosphoribosyl)-5-amino-4-imidazolecarboxamide + L-Glutamate (R04558, EC 4.3.2.10). Catalysed by imidazole glycerol-phosphate synthase subunit HisF: hisF (K0H80_11225); imidazole glycerol-phosphate synthase subunit HisH: hisH (K0H80_11215).
(6) D-erythro-1-(Imidazol-4-yl)glycerol 3-phosphate <=> 3-(Imidazol-4-yl)-2-oxopropyl phosphate. D-erythro-1-(Imidazol-4-yl)glycerol 3-phosphate <=> 3-(Imidazol-4-yl)-2-oxopropyl phosphate + H2O (R03457, EC 4.2.1.19). Catalysed by imidazoleglycerol-phosphate dehydratase / histidinol-phosphatase: hisB (K0H80_11210).
(7) 3-(Imidazol-4-yl)-2-oxopropyl phosphate <=> L-Histidinol phosphate. L-Histidinol phosphate + 2-Oxoglutarate <=> 3-(Imidazol-4-yl)-2-oxopropyl phosphate + L-Glutamate (R03243, EC 2.6.1.9). Catalysed by histidinol-phosphate aminotransferase: hisC (K0H80_11205).
(8) L-Histidinol phosphate <=> L-Histidinol. L-Histidinol phosphate + H2O <=> L-Histidinol + Orthophosphate (R03013, EC 3.1.3.15). Catalysed by imidazoleglycerol-phosphate dehydratase / histidinol-phosphatase: hisB.
(9) L-Histidinol <=> L-Histidinal. L-Histidinol + NAD+ <=> L-Histidinal + NADH + H+ (R03012, EC 1.1.1.23). Catalysed by histidinol dehydrogenase: hisD (K0H80_11200).
(10) L-Histidinal <=> L-Histidine. L-Histidinal + H2O + NAD+ <=> L-Histidine + NADH + H+ (R01163, EC 1.1.1.23). Catalysed by histidinol dehydrogenase: hisD.

## Riboflavin biosynthesis, plants and bacteria, GTP => riboflavin/FMN/FAD (module M00125, complete in this genome)
(1) GTP <=> 2,5-Diamino-6-(5-phospho-D-ribosylamino)pyrimidin-4(3H)-one. GTP + 4 H2O <=> Formate + 2,5-Diamino-6-(5-phospho-D-ribosylamino)pyrimidin-4(3H)-one + 2 Orthophosphate (R00425, EC 3.5.4.25). Catalysed by GTP cyclohydrolase II: ribA (K0H80_12485); 3,4-dihydroxy 2-butanone 4-phosphate synthase / GTP cyclohydrolase II: ribB (K0H80_05935).
(2) 2,5-Diamino-6-(5-phospho-D-ribosylamino)pyrimidin-4(3H)-one <=> 5-Amino-6-(5'-phosphoribosylamino)uracil. 2,5-Diamino-6-(5-phospho-D-ribosylamino)pyrimidin-4(3H)-one + H2O <=> 5-Amino-6-(5'-phosphoribosylamino)uracil + Ammonia (R03459, EC 3.5.4.26). Catalysed by diaminohydroxyphosphoribosylaminopyrimidine deaminase / 5-amino-6-(5-phosphoribosylamino)uracil reductase: ribD (K0H80_05925).
(3) 5-Amino-6-(5'-phosphoribosylamino)uracil <=> 5-Amino-6-(5'-phospho-D-ribitylamino)uracil. 5-Amino-6-(5'-phospho-D-ribitylamino)uracil + NADP+ <=> 5-Amino-6-(5'-phosphoribosylamino)uracil + NADPH + H+ (R03458, EC 1.1.1.193). Catalysed by diaminohydroxyphosphoribosylaminopyrimidine deaminase / 5-amino-6-(5-phosphoribosylamino)uracil reductase: ribD.
(4) 5-Amino-6-(5'-phospho-D-ribitylamino)uracil <=> 5-Amino-6-(1-D-ribitylamino)uracil. 5-Amino-6-(5'-phospho-D-ribitylamino)uracil + H2O <=> 5-Amino-6-(1-D-ribitylamino)uracil + Orthophosphate (R07280, EC 3.1.3.104). Catalysed by FMN hydrolase / 5-amino-6-(5-phospho-D-ribitylamino)uracil phosphatase: K0H80_01640.
(5) New starting compound: D-Ribulose 5-phosphate <=> L-3,4-Dihydroxybutan-2-one 4-phosphate. D-Ribulose 5-phosphate <=> L-3,4-Dihydroxybutan-2-one 4-phosphate + Formate (R07281, EC 4.1.99.12). Catalysed by 3,4-dihydroxy 2-butanone 4-phosphate synthase: ribB (K0H80_00195); 3,4-dihydroxy 2-butanone 4-phosphate synthase / GTP cyclohydrolase II: ribB.
(6) 5-Amino-6-(1-D-ribitylamino)uracil + L-3,4-Dihydroxybutan-2-one 4-phosphate <=> 6,7-Dimethyl-8-(D-ribityl)lumazine. 5-Amino-6-(1-D-ribitylamino)uracil + L-3,4-Dihydroxybutan-2-one 4-phosphate <=> 6,7-Dimethyl-8-(D-ribityl)lumazine + 2 H2O + Orthophosphate (R04457, EC 2.5.1.78). Catalysed by 6,7-dimethyl-8-ribityllumazine synthase: ribE (K0H80_05940).
(7) 6,7-Dimethyl-8-(D-ribityl)lumazine <=> Riboflavin. 2 6,7-Dimethyl-8-(D-ribityl)lumazine <=> Riboflavin + 5-Amino-6-(1-D-ribitylamino)uracil (R00066, EC 2.5.1.9). Catalysed by riboflavin synthase: K0H80_05930, K0H80_10330.
(8) Riboflavin <=> FMN. ATP + Riboflavin <=> ADP + FMN (R00549, EC 2.7.1.26). Catalysed by riboflavin kinase / FMN adenylyltransferase: ribF (K0H80_05465).
(9) FMN <=> FAD. ATP + FMN <=> Diphosphate + FAD (R00161, EC 2.7.7.2). Catalysed by riboflavin kinase / FMN adenylyltransferase: ribF.

## Menaquinone biosynthesis, chorismate (+ polyprenyl-PP) => menaquinol (module M00116, complete in this genome)
(1) Chorismate <=> Isochorismate (R01717, EC 5.4.4.2). Catalysed by menaquinone-specific isochorismate synthase: K0H80_18820.
(2) Isochorismate <=> 2-Succinyl-5-enolpyruvyl-6-hydroxy-3-cyclohexene-1-carboxylate. Isochorismate + 2-Oxoglutarate <=> 2-Succinyl-5-enolpyruvyl-6-hydroxy-3-cyclohexene-1-carboxylate + CO2 (R08165, EC 2.2.1.9). Catalysed by 2-succinyl-5-enolpyruvyl-6-hydroxy-3-cyclohexene-1-carboxylate synthase: menD (K0H80_18445).
(3) 2-Succinyl-5-enolpyruvyl-6-hydroxy-3-cyclohexene-1-carboxylate <=> (1R,6R)-6-Hydroxy-2-succinylcyclohexa-2,4-diene-1-carboxylate. 2-Succinyl-5-enolpyruvyl-6-hydroxy-3-cyclohexene-1-carboxylate <=> (1R,6R)-6-Hydroxy-2-succinylcyclohexa-2,4-diene-1-carboxylate + Pyruvate (R08166, EC 4.2.99.20). Catalysed by 2-succinyl-6-hydroxy-2,4-cyclohexadiene-1-carboxylate synthase: menH (K0H80_18450).
(4) (1R,6R)-6-Hydroxy-2-succinylcyclohexa-2,4-diene-1-carboxylate <=> 2-Succinylbenzoate. 2-Succinylbenzoate + H2O <=> (1R,6R)-6-Hydroxy-2-succinylcyclohexa-2,4-diene-1-carboxylate (R04031, EC 4.2.1.113). Catalysed by o-succinylbenzoate synthase: menC (K0H80_18455).
(5) 2-Succinylbenzoate <=> 2-Succinylbenzoyl-CoA. ATP + 2-Succinylbenzoate + CoA <=> AMP + Diphosphate + 2-Succinylbenzoyl-CoA (R04030, EC 6.2.1.26). Catalysed by o-succinylbenzoate---CoA ligase: menE (K0H80_18460).
(6) 2-Succinylbenzoyl-CoA <=> 1,4-Dihydroxy-2-naphthoyl-CoA. 2-Succinylbenzoyl-CoA <=> 1,4-Dihydroxy-2-naphthoyl-CoA + H2O (R07263, EC 4.1.3.36). Catalysed by naphthoate synthase: K0H80_19535.
(7) 1,4-Dihydroxy-2-naphthoyl-CoA <=> 1,4-Dihydroxy-2-naphthoate. 1,4-Dihydroxy-2-naphthoyl-CoA + H2O <=> 1,4-Dihydroxy-2-naphthoate + CoA (R07262, EC 3.1.2.28). Catalysed by 1,4-dihydroxy-2-naphthoyl-CoA hydrolase: K0H80_16315.
(8) 1,4-Dihydroxy-2-naphthoate + all-trans-Polyprenyl diphosphate <=> Demethylmenaquinol. all-trans-Polyprenyl diphosphate + 1,4-Dihydroxy-2-naphthoate <=> Demethylmenaquinol + Diphosphate + CO2 (R10757, EC 2.5.1.74). Catalysed by 1,4-dihydroxy-2-naphthoate polyprenyltransferase: K0H80_13070.
(9) Demethylmenaquinol <=> Menaquinol. Demethylmenaquinol + S-Adenosyl-L-methionine <=> Menaquinol + S-Adenosyl-L-homocysteine (R09736, EC 2.1.1.163). Catalysed by demethylmenaquinone methyltransferase / 2-methoxy-6-polyprenyl-1,4-benzoquinol methylase: ubiE (K0H80_17215).

## Ubiquinone biosynthesis, prokaryotes, chorismate (+ polyprenyl-PP) => ubiquinol (module M00117, complete in this genome)
(1) Chorismate <=> 4-Hydroxybenzoate. 4-Hydroxybenzoate + Pyruvate <=> Chorismate (R01302, EC 4.1.3.40). Catalysed by chorismate lyase: K0H80_19170.
(2) 4-Hydroxybenzoate + all-trans-Polyprenyl diphosphate <=> 4-Hydroxy-3-polyprenylbenzoate. all-trans-Polyprenyl diphosphate + 4-Hydroxybenzoate <=> 4-Hydroxy-3-polyprenylbenzoate + Diphosphate (R05000, EC 2.5.1.39). Catalysed by 4-hydroxybenzoate polyprenyltransferase: ubiA (K0H80_17270).
(3) 4-Hydroxy-3-polyprenylbenzoate <=> 2-Polyprenylphenol. 2-Polyprenylphenol + CO2 <=> 4-Hydroxy-3-polyprenylbenzoate (R04985, EC 4.1.1.98). Catalysed by 4-hydroxy-3-polyprenylbenzoate decarboxylase: ubiD (K0H80_01815); flavin prenyltransferase: K0H80_16115.
(4) 2-Polyprenylphenol <=> 2-Polyprenyl-6-hydroxyphenol. 2-Polyprenylphenol + NADPH + H+ + Oxygen <=> 2-Polyprenyl-6-hydroxyphenol + NADP+ + H2O (R08768, EC 1.14.13.240). Catalysed by 2-polyprenylphenol 6-hydroxylase: K0H80_15725.
(5) 2-Polyprenyl-6-hydroxyphenol <=> 2-Polyprenyl-6-methoxyphenol. 2-Polyprenyl-6-hydroxyphenol + S-Adenosyl-L-methionine <=> 2-Polyprenyl-6-methoxyphenol + S-Adenosyl-L-homocysteine (R08769, EC 2.1.1.222). Catalysed by 2-polyprenyl-6-hydroxyphenyl methylase / 3-demethylubiquinone-9 3-methyltransferase: ubiG (K0H80_09905), ubiG (K0H80_19660).
(6) 2-Polyprenyl-6-methoxyphenol <=> 2-Methoxy-6-all-trans-polyprenyl-1,4-benzoquinol. 2-Polyprenyl-6-methoxyphenol + Oxygen <=> 2-Methoxy-6-all-trans-polyprenyl-1,4-benzoquinol + H2O (R12658, EC 1.14.13.-). Catalysed by 2-octaprenyl-6-methoxyphenol hydroxylase: ubiH (K0H80_15730).
(7) 2-Methoxy-6-all-trans-polyprenyl-1,4-benzoquinol <=> 5-Methoxy-2-methyl-3-(all-trans-polyprenyl)benzene-1,4-diol. S-Adenosyl-L-methionine + 2-Methoxy-6-all-trans-polyprenyl-1,4-benzoquinol <=> S-Adenosyl-L-homocysteine + 5-Methoxy-2-methyl-3-(all-trans-polyprenyl)benzene-1,4-diol (R09737, EC 2.1.1.201). Catalysed by demethylmenaquinone methyltransferase / 2-methoxy-6-polyprenyl-1,4-benzoquinol methylase: ubiE.
(8) 5-Methoxy-2-methyl-3-(all-trans-polyprenyl)benzene-1,4-diol <=> 3-Demethylubiquinol. 5-Methoxy-2-methyl-3-(all-trans-polyprenyl)benzene-1,4-diol + Reduced acceptor + Oxygen <=> 3-Demethylubiquinol + Acceptor + H2O (R12067, EC 1.14.99.60). Catalysed by 3-demethoxyubiquinol 3-hydroxylase: K0H80_14950.
(9) 3-Demethylubiquinol <=> Ubiquinol. S-Adenosyl-L-methionine + 3-Demethylubiquinol <=> S-Adenosyl-L-homocysteine + Ubiquinol (R12657, EC 2.1.1.64). Catalysed by 2-polyprenyl-6-hydroxyphenyl methylase / 3-demethylubiquinone-9 3-methyltransferase: ubiG.

## Ubiquinone biosynthesis, O2-independent, prokaryotes, chorismate (+ polyprenyl-PP) => ubiquinol (module M00989, complete in this genome)
(1) Chorismate <=> 4-Hydroxybenzoate. Reaction R01302 (K0H80_19170), as in step 1 of module M00117.
(2) 4-Hydroxybenzoate + all-trans-Polyprenyl diphosphate <=> 4-Hydroxy-3-polyprenylbenzoate. Reaction R05000 (ubiA), as in step 2 of module M00117.
(3) 4-Hydroxy-3-polyprenylbenzoate <=> 2-Polyprenylphenol. Reaction R04985 (ubiD, K0H80_16115), as in step 3 of module M00117.
(4) 2-Polyprenylphenol <=> 2-Polyprenyl-6-hydroxyphenol. 2-Polyprenylphenol + Prephenate + Acceptor <=> 2-Polyprenyl-6-hydroxyphenol + Phenylpyruvate + CO2 + Reduced acceptor (R13439, EC 1.97.1.15). Catalysed by 2-(all-trans-polyprenyl)phenol 6-hydroxylase (prephenate) UbiU: K0H80_14235; 2-(all-trans-polyprenyl)phenol 6-hydroxylase (prephenate) UbiV: K0H80_14240.
(5) 2-Polyprenyl-6-hydroxyphenol <=> 2-Polyprenyl-6-methoxyphenol. Reaction R08769 (ubiG), as in step 5 of module M00117.
(6) 2-Polyprenyl-6-methoxyphenol <=> 2-Methoxy-6-all-trans-polyprenyl-1,4-benzoquinol. 2-Polyprenyl-6-methoxyphenol + Prephenate + Acceptor <=> 2-Methoxy-6-all-trans-polyprenyl-1,4-benzoquinol + Phenylpyruvate + CO2 + Reduced acceptor (R13440, EC 1.97.1.15). Catalysed by 2-(all-trans-polyprenyl)phenol 6-hydroxylase (prephenate) UbiU: K0H80_14235; 2-(all-trans-polyprenyl)phenol 6-hydroxylase (prephenate) UbiV: K0H80_14240.
(7) 2-Methoxy-6-all-trans-polyprenyl-1,4-benzoquinol <=> 5-Methoxy-2-methyl-3-(all-trans-polyprenyl)benzene-1,4-diol. Reaction R09737 (ubiE), as in step 7 of module M00117.
(8) 5-Methoxy-2-methyl-3-(all-trans-polyprenyl)benzene-1,4-diol <=> 3-Demethylubiquinol. 5-Methoxy-2-methyl-3-(all-trans-polyprenyl)benzene-1,4-diol + Prephenate + Acceptor <=> 3-Demethylubiquinol + Phenylpyruvate + CO2 + Reduced acceptor (R13441, EC 1.97.1.15). Catalysed by 2-(all-trans-polyprenyl)phenol 6-hydroxylase (prephenate) UbiU: K0H80_14235; 2-(all-trans-polyprenyl)phenol 6-hydroxylase (prephenate) UbiV: K0H80_14240.
(9) 3-Demethylubiquinol <=> Ubiquinol. Reaction R12657 (ubiG), as in step 9 of module M00117.

## Shikimate pathway, phosphoenolpyruvate + erythrose-4P => chorismate (module M00022, complete in this genome)
(1) Phosphoenolpyruvate + D-Erythrose 4-phosphate <=> 2-Dehydro-3-deoxy-D-arabino-heptonate 7-phosphate. Phosphoenolpyruvate + D-Erythrose 4-phosphate + H2O <=> 2-Dehydro-3-deoxy-D-arabino-heptonate 7-phosphate + Orthophosphate (R01826, EC 2.5.1.54). Catalysed by 3-deoxy-7-phosphoheptulonate synthase: aroG (K0H80_04315), K0H80_05310, K0H80_07885.
(2) 2-Dehydro-3-deoxy-D-arabino-heptonate 7-phosphate <=> 3-Dehydroquinate. 2-Dehydro-3-deoxy-D-arabino-heptonate 7-phosphate <=> 3-Dehydroquinate + Orthophosphate (R03083, EC 4.2.3.4). Catalysed by 3-dehydroquinate synthase: aroB (K0H80_01125).
(3) 3-Dehydroquinate <=> 3-Dehydroshikimate. 3-Dehydroquinate <=> 3-Dehydroshikimate + H2O (R03084, EC 4.2.1.10). Catalysed by 3-dehydroquinate dehydratase II: aroQ (K0H80_17155).
(4) 3-Dehydroshikimate <=> Shikimate. Shikimate + NADP+ <=> 3-Dehydroshikimate + NADPH + H+ (R02413, EC 1.1.1.25). Catalysed by shikimate dehydrogenase: aroE (K0H80_19090).
(5) Shikimate <=> Shikimate 3-phosphate. ATP + Shikimate <=> ADP + Shikimate 3-phosphate (R02412, EC 2.7.1.71). Catalysed by shikimate kinase: aroK (K0H80_01120).
(6) Shikimate 3-phosphate <=> 5-O-(1-Carboxyvinyl)-3-phosphoshikimate. Phosphoenolpyruvate + Shikimate 3-phosphate <=> Orthophosphate + 5-O-(1-Carboxyvinyl)-3-phosphoshikimate (R03460, EC 2.5.1.19). Catalysed by 3-phosphoshikimate 1-carboxyvinyltransferase: aroA (K0H80_09925).
(7) 5-O-(1-Carboxyvinyl)-3-phosphoshikimate <=> Chorismate. 5-O-(1-Carboxyvinyl)-3-phosphoshikimate <=> Chorismate + Orthophosphate (R01714, EC 4.2.3.5). Catalysed by chorismate synthase: aroC (K0H80_12340).

## Tryptophan biosynthesis, chorismate => tryptophan (module M00023, complete in this genome)
(1) Chorismate <=> Anthranilate. Chorismate + Ammonia <=> Anthranilate + Pyruvate + H2O (R00985, EC 4.1.3.27). Catalysed by anthranilate synthase component I: K0H80_11470; anthranilate synthase component II: K0H80_11475. Alternatively: Chorismate + L-Glutamine <=> Anthranilate + Pyruvate + L-Glutamate (R00986, EC 4.1.3.27). Catalysed by anthranilate synthase component I: K0H80_11470; anthranilate synthase component II: K0H80_11475.
(2) Anthranilate <=> N-(5-Phospho-D-ribosyl)anthranilate. N-(5-Phospho-D-ribosyl)anthranilate + Diphosphate <=> Anthranilate + 5-Phospho-alpha-D-ribose 1-diphosphate (R01073, EC 2.4.2.18). Catalysed by anthranilate phosphoribosyltransferase: trpD (K0H80_11480).
(3) N-(5-Phospho-D-ribosyl)anthranilate <=> 1-(2-Carboxyphenylamino)-1-deoxy-D-ribulose 5-phosphate (R03509, EC 5.3.1.24). Catalysed by indole-3-glycerol phosphate synthase / phosphoribosylanthranilate isomerase: trpCF (K0H80_11485).
(4) 1-(2-Carboxyphenylamino)-1-deoxy-D-ribulose 5-phosphate <=> Indoleglycerol phosphate. 1-(2-Carboxyphenylamino)-1-deoxy-D-ribulose 5-phosphate <=> Indoleglycerol phosphate + CO2 + H2O (R03508, EC 4.1.1.48). Catalysed by indole-3-glycerol phosphate synthase / phosphoribosylanthranilate isomerase: trpCF.
(5) Indoleglycerol phosphate <=> L-Tryptophan. L-Serine + Indoleglycerol phosphate <=> L-Tryptophan + D-Glyceraldehyde 3-phosphate + H2O (R02722, EC 4.2.1.20). Catalysed by tryptophan synthase alpha chain: trpA (K0H80_11495); tryptophan synthase beta chain: trpB (K0H80_11490).

## Glyoxylate cycle (module M00012, complete in this genome)
(1) Acetyl-CoA + Oxaloacetate <=> Citrate. Citrate + CoA <=> Acetyl-CoA + H2O + Oxaloacetate (R00351, EC 2.3.3.1, 2.3.3.5). Catalysed by citrate synthase: K0H80_08400; 2-methylcitrate synthase: prpC (K0H80_09245).
(2) Citrate <=> cis-Aconitate. Citrate <=> cis-Aconitate + H2O (R01325, EC 4.2.1.3). Catalysed by aconitate hydratase 2 / 2-methylisocitrate dehydratase: acnB (K0H80_17470).
(3) cis-Aconitate <=> Isocitrate. Isocitrate <=> cis-Aconitate + H2O (R01900, EC 4.2.1.3). Catalysed by aconitate hydratase 2 / 2-methylisocitrate dehydratase: acnB.
(4) Isocitrate <=> Glyoxylate. Isocitrate <=> Succinate + Glyoxylate (R00479, EC 4.1.3.1). Catalysed by isocitrate/methylisocitrate lyase: aceA (K0H80_06340).
(5) Acetyl-CoA + Glyoxylate <=> (S)-Malate. (S)-Malate + CoA <=> Acetyl-CoA + H2O + Glyoxylate (R00472, EC 2.3.3.9). Catalysed by malate synthase: aceB (K0H80_06335).
(6) (S)-Malate <=> Oxaloacetate. (S)-Malate + NAD+ <=> Oxaloacetate + NADH + H+ (R00342, EC 1.1.1.37). Catalysed by malate dehydrogenase: mdh (K0H80_04390).

## Threonine biosynthesis, aspartate => homoserine => threonine (module M00018, complete in this genome)
(1) L-Aspartate <=> 4-Phospho-L-aspartate. ATP + L-Aspartate <=> ADP + 4-Phospho-L-aspartate (R00480, EC 2.7.2.4). Catalysed by aspartate kinase: lysC (K0H80_03960); bifunctional aspartokinase / homoserine dehydrogenase 1: thrA (K0H80_05370); bifunctional aspartokinase / homoserine dehydrogenase 2: K0H80_02625.
(2) 4-Phospho-L-aspartate <=> L-Aspartate 4-semialdehyde. L-Aspartate 4-semialdehyde + Orthophosphate + NADP+ <=> 4-Phospho-L-aspartate + NADPH + H+ (R02291, EC 1.2.1.11). Catalysed by aspartate-semialdehyde dehydrogenase: K0H80_11770.
(3) L-Aspartate 4-semialdehyde <=> L-Homoserine. L-Homoserine + NAD+ <=> L-Aspartate 4-semialdehyde + NADH + H+ (R01773, EC 1.1.1.3). Catalysed by bifunctional aspartokinase / homoserine dehydrogenase 1: thrA; bifunctional aspartokinase / homoserine dehydrogenase 2: K0H80_02625. Alternatively: L-Homoserine + NADP+ <=> L-Aspartate 4-semialdehyde + NADPH + H+ (R01775, EC 1.1.1.3). Catalysed by bifunctional aspartokinase / homoserine dehydrogenase 1: thrA; bifunctional aspartokinase / homoserine dehydrogenase 2: K0H80_02625.
(4) L-Homoserine <=> O-Phospho-L-homoserine. ATP + L-Homoserine <=> ADP + O-Phospho-L-homoserine (R01771, EC 2.7.1.39). Catalysed by homoserine kinase: thrB (K0H80_05375).
(5) O-Phospho-L-homoserine <=> L-Threonine. O-Phospho-L-homoserine + H2O <=> L-Threonine + Orthophosphate (R01466, EC 4.2.3.1). Catalysed by threonine synthase: thrC (K0H80_05380).

## Leucine biosynthesis, 2-oxoisovalerate => 2-oxoisocaproate (module M00432, complete in this genome)
(1) 3-Methyl-2-oxobutanoic acid + Acetyl-CoA <=> alpha-Isopropylmalate. alpha-Isopropylmalate + CoA <=> Acetyl-CoA + 3-Methyl-2-oxobutanoic acid + H2O (R01213, EC 2.3.3.13). Catalysed by 2-isopropylmalate synthase: leuA (K0H80_17765).
(2) alpha-Isopropylmalate <=> (2R,3S)-3-Isopropylmalate. alpha-Isopropylmalate <=> 2-Isopropylmaleate + H2O (R03968, EC 4.2.1.33). Catalysed by 3-isopropylmalate/(R)-2-methylmalate dehydratase large subunit: leuC (K0H80_17755); 3-isopropylmalate/(R)-2-methylmalate dehydratase small subunit: leuD (K0H80_17750). Then: (2R,3S)-3-Isopropylmalate <=> 2-Isopropylmaleate + H2O (R04001, EC 4.2.1.33). Catalysed by 3-isopropylmalate/(R)-2-methylmalate dehydratase large subunit: leuC; 3-isopropylmalate/(R)-2-methylmalate dehydratase small subunit: leuD.
(3) (2R,3S)-3-Isopropylmalate => 4-Methyl-2-oxopentanoate. (2R,3S)-3-Isopropylmalate + NAD+ <=> (2S)-2-Isopropyl-3-oxosuccinate + NADH + H+ (R04426, EC 1.1.1.85). Catalysed by 3-isopropylmalate dehydrogenase: leuB (K0H80_17760). Then: 4-Methyl-2-oxopentanoate + CO2 <=> (2S)-2-Isopropyl-3-oxosuccinate (R01652). Non-enzymatic.

## dTDP-L-Rha biosynthesis, Glc-1P => dTDP-L-Rha (module M00793, complete in this genome)
(1) D-Glucose 1-phosphate <=> dTDP-glucose. dTTP + D-Glucose 1-phosphate <=> Diphosphate + dTDP-glucose (R02328, EC 2.7.7.24). Catalysed by glucose-1-phosphate thymidylyltransferase: rfbA (K0H80_06985).
(2) dTDP-glucose <=> dTDP-4-oxo-6-deoxy-D-glucose. dTDP-glucose <=> dTDP-4-oxo-6-deoxy-D-glucose + H2O (R06513, EC 4.2.1.46). Catalysed by dTDP-glucose 4,6-dehydratase: rfbB (K0H80_06980), rfbB (K0H80_18955).
(3) dTDP-4-oxo-6-deoxy-D-glucose <=> dTDP-4-dehydro-beta-L-rhamnose (R06514, EC 5.1.3.13). Catalysed by dTDP-4-dehydrorhamnose 3,5-epimerase: rfbC (K0H80_18950).
(4) dTDP-4-dehydro-beta-L-rhamnose <=> dTDP-L-rhamnose. dTDP-L-rhamnose + NADP+ <=> dTDP-4-dehydro-beta-L-rhamnose + NADPH + H+ (R02777, EC 1.1.1.133). Catalysed by dTDP-4-dehydrorhamnose reductase: rfbD (K0H80_18960).

## Phenylalanine biosynthesis, chorismate => phenylpyruvate => phenylalanine (module M00024, complete in this genome)
(1) Chorismate <=> Prephenate (R01715, EC 5.4.99.5). Catalysed by chorismate mutase / prephenate dehydratase: K0H80_05335; chorismate mutase / prephenate dehydrogenase: tyrA (K0H80_05315).
(2) Prephenate <=> Phenylpyruvate. Prephenate <=> Phenylpyruvate + H2O + CO2 (R01373, EC 4.2.1.51). Catalysed by chorismate mutase / prephenate dehydratase: K0H80_05335.
(3) Phenylpyruvate <=> L-Phenylalanine. L-Phenylalanine + 2-Oxoglutarate <=> Phenylpyruvate + L-Glutamate (R00694, EC 2.6.1.1, 2.6.1.57, 2.6.1.9). Catalysed by aspartate aminotransferase: K0H80_09920; histidinol-phosphate aminotransferase: hisC; aromatic-amino-acid transaminase: K0H80_10135.
